De Novo Triacylglycerol Biosynthesis TG(24:1(15Z)/22:5(7Z,10Z,13Z,16Z,19Z)/22:5(7Z,10Z,13Z,16Z,19Z)) (SMP0024113, PW024988)

Organism: Homo sapiens
Category: Metabolic

Description
A triglyceride (TG, triacylglycerol, TAG, or triacylglyceride) is an ester derived from glycerol and three fatty acids. Triglycerides are the main constituents of body fat in humans and other animals, as well as vegetable fat. They are also present in the blood to enable the bidirectional transference of adipose fat and blood glucose from the liver, and are a major component of human skin oils. (Wikipedia) De novo biosynthesis of triglycerides is also known as the phosphatidic acid pathway, and it is mainly associated with the liver and adipose tissue. All membrane-localized enzymes are coloured dark green in the image. First, dihydroxyacetone phosphate (or glycerone phosphate) from glycolysis is used by the cytosolic enzyme glycerol-3-phosphate dehydrogenase [NAD(+)] to synthesize sn-glycerol 3-phosphate. Second, the mitochondrial outer membrane enzyme glycerol-3-phosphate acyltransferase esterifies an acyl-group to the sn-1 position of sn-glycerol 3-phosphate to form 1-acyl-sn-glycerol 3-phosphate (lysophosphatidic acid or LPA). The next three steps are localized to the endoplasmic reticulum membrane. The enzyme 1-acyl-sn-glycerol-3-phosphate acyltransferase converts LPA into phosphatidic acid (1,2-diacyl-sn-glycerol 3-phosphate) by esterifying an acyl-group to the sn-2 position of the glycerol backbone. Next, magnesium-dependent phosphatidate phosphatase catalyzes the conversion of phosphatidic acid into diacylglycerol. Last, the enzyme diacylglycerol O-acyltransferase synthesizes triacylglycerol from diacylglycerol and a fatty acyl-CoA.

Steps
1. NADH + Dihydroxyacetone phosphate + Hydrogen Ion => NAD + Glycerol 3-phosphate; enzyme: Glycerol-3-phosphate dehydrogenase [NAD(+)], cytoplasmic (GPD1)
2. Nervonoyl-CoA + Glycerol 3-phosphate => Coenzyme A + LPA(24:1(15Z)/0:0); enzyme: Glycerol-3-phosphate acyltransferase 1, mitochondrial (GPAM)
3. Clupanodonoyl-CoA + LPA(24:1(15Z)/0:0) => Coenzyme A + PA(24:1(15Z)/22:5(7Z,10Z,13Z,16Z,19Z)); enzyme: 1-acyl-sn-glycerol-3-phosphate acyltransferase alpha (AGPAT1)
4. Water + PA(24:1(15Z)/22:5(7Z,10Z,13Z,16Z,19Z)) => DG(24:1(15Z)/22:5(7Z,10Z,13Z,16Z,19Z)/0:0) + Phosphate; enzyme: Phosphatidate phosphatase LPIN1 (LPIN1)
5. Clupanodonoyl-CoA + DG(24:1(15Z)/22:5(7Z,10Z,13Z,16Z,19Z)/0:0) => Coenzyme A + TG(24:1(15Z)/22:5(7Z,10Z,13Z,16Z,19Z)/22:5(7Z,10Z,13Z,16Z,19Z)); enzyme: Diacylglycerol O-acyltransferase 1 (DGAT1)

Linked pathways
Glycolysis via Dihydroxyacetone phosphate

Proteins
Glycerol-3-phosphate acyltransferase 1, mitochondrial (GPAM, Q9HCL2); Glycerol-3-phosphate dehydrogenase [NAD(+)], cytoplasmic (GPD1, P21695); 1-acyl-sn-glycerol-3-phosphate acyltransferase alpha (AGPAT1, Q99943); Diacylglycerol O-acyltransferase 1 (DGAT1, O75907); Phosphatidate phosphatase LPIN1 (LPIN1, Q14693)

Metabolites
Clupanodonoyl-CoA; Coenzyme A; DG(24:1(15Z)/22:5(7Z,10Z,13Z,16Z,19Z)/0:0); Dihydroxyacetone phosphate; Glycerol 3-phosphate; Hydrogen Ion; LPA(24:1(15Z)/0:0); NAD; NADH; Nervonoyl-CoA; PA(24:1(15Z)/22:5(7Z,10Z,13Z,16Z,19Z)); Phosphate; TG(24:1(15Z)/22:5(7Z,10Z,13Z,16Z,19Z)/22:5(7Z,10Z,13Z,16Z,19Z)); Water

References
PMID 18238778, PMID 21873652, PMID 16214399, PMID 8944226, PMID 24549054, PMID 7772607, PMID 14702039, PMID 17974005